One subsystem of KBase model GCF_000183425.1, a genome-scale metabolic model of Marivirga tractuosa DSM 4126: 9 reactions and 5 genes.
The model file names no subsystems; reactions are grouped by the subsystem or pathway that their identifiers have in BiGG, VMH, KEGG or MetaCyc, so a group may be only a fragment of its pathway.

reaction | equation | compartment | EC | gene rule | PMID
D-ribulose 5-phosphate formate-lyase (L-3,4-dihydroxybutan-2-one 4-phosphate-forming) | D-Ribulose5-phosphate → Formate + H+ + 3-4-dihydroxy-2-butanone4-phosphate | cytosol | 4.1.99.12 | FTRAC_RS04680 | -
5-amino-6-(D-ribitylamino)uracil butanedionetransferase | 4--1-D-Ribitylamino-5-aminouracil + 3-4-dihydroxy-2-butanone4-phosphate ⇌ 2 H2O + Phosphate + H+ + 6-7-Dimethyl-8--1-D-ribityllumazine | cytosol | 2.5.1.78 | FTRAC_RS12535 | -
6,7-Dimethyl-8-(1-D-ribityl)lumazine:6,7-dimethyl-8-(1-D-ribityl)lumazine 2,3-butanediyltransferase | H+ + 2 6-7-Dimethyl-8--1-D-ribityllumazine → Riboflavin + 4--1-D-Ribitylamino-5-aminouracil | cytosol | 2.5.1.9 | FTRAC_RS07445 | -
ATP:riboflavin 5'-phosphotransferase | ATP + Riboflavin ⇌ ADP + FMN + H+ | cytosol | 2.7.1.26 | FTRAC_RS03915 | -
ATP:FMN adenylyltransferase | ATP + FMN → PPi + FAD | cytosol | 2.7.7.2 | FTRAC_RS03915 | -
GTP 7,8-8,9-dihydrolase (diphosphate-forming) | 3 H2O + GTP → PPi + Formate + 3 H+ + 2,5-Diamino-6-(5'-phosphoribosylamino)-4-pyrimidineone | cytosol | 3.5.4.25 | FTRAC_RS04680 | -
2,5-Diamino-6-hydroxy-4-(5-phosphoribosylamino)-pyrimidine 2-aminohydrolase | H2O + H+ + 2,5-Diamino-6-(5'-phosphoribosylamino)-4-pyrimidineone → NH3 + 5-Amino-6--5-phosphoribosylaminouracil | cytosol | 3.5.4.26 | FTRAC_RS07470 | -
5-amino-6-(5-phosphoribitylamino)uracil:NADP+ 1'-oxidoreductase | NADP + 5-Amino-6--5-phosphoribitylaminouracil ⇌ NADPH + H+ + 5-Amino-6--5-phosphoribosylaminouracil | cytosol | 1.1.1.193 | FTRAC_RS07470 | -
pyrimidine phosphatase | H2O + 5-Amino-6--5-phosphoribitylaminouracil → Phosphate + 4--1-D-Ribitylamino-5-aminouracil | cytosol | 3.1.3.-, 3.1.3.104 | - | -

Genes: FTRAC_RS04680, FTRAC_RS03915, FTRAC_RS12535, FTRAC_RS07445, FTRAC_RS07470

Subsystem: Riboflavin metabolism